Path2Models BMID000000142688: Galactose metabolism
Organism: Tepidanaerobacter acetatoxydans (strain DSM 21804 / JCM 16047 / Re1)
11 reactions and 12 genes.
The model assigns no subsystems; reactions are grouped by the KEGG pathway of their KEGG reaction, so a group may be only a fragment of its pathway. Arrows are two-way because the pipeline did not curate directions.

reaction | equation | compartment | EC | gene rule | PMID
alpha-D-Glucose 1-phosphate 1,6-phosphomutase | alpha-D-glucose 6-phosphate(2-) <-> alpha-D-glucose 1-phosphate(2-) | intracellular | 5.4.2.10, 5.4.2.2, 5.4.2.5, 5.4.2.6, 5.4.2.8 | TEPIRE1_7290 | -
ATP:alpha-D-glucose 6-phosphotransferase | H(+) + alpha-D-glucose 6-phosphate(2-) + ADP <-> ATP + alpha-D-glucose | intracellular | 2.7.1.1, 2.7.1.2 | TEPIRE1_8330 or TEPIRE1_17910 | -
alpha-D-Glucose 6-phosphate phosphohydrolase | H2O + alpha-D-glucose 6-phosphate(2-) <-> phosphate + alpha-D-glucose | intracellular | 3.1.3.9 | TEPIRE1_17910 or TEPIRE1_8330 | -
Protein-N(pai)-phosphohistidine:sugar N(pai)-phosphotransferase | 2 H(+) + galactitol 1-phosphate + Protein histidine <-> galactitol + Protein N(pi)-phospho-L-histidine | intracellular | 2.7.1.69 | TEPIRE1_6840 or TEPIRE1_6850 or TEPIRE1_6860 | -
Protein-N(pai)-phosphohistidine:N-Acetyl-D-galactosamine N(pai)-phosphotransferase | 2 H(+) + Protein histidine + N-acetyl-D-galactosamine 6-phosphate <-> N-acetyl-D-galactosamine + Protein N(pi)-phospho-L-histidine | intracellular | 2.7.1.69 | TEPIRE1_19900 | -
Protein-N(pai)-phosphohistidine:D-Galactosamine N(pai)-phosphotransferase | 2 H(+) + D-galactosamine 6-phosphate + Protein histidine <-> Protein N(pi)-phospho-L-histidine + D-Chondrosamine | intracellular | 2.7.1.69 | TEPIRE1_19900 | -
ATP:D-tagatose-6-phosphate 1-phosphotransferase | H(+) + D-tagatose 1,6-bisphosphate + ADP <-> ATP + D-tagatofuranose 6-phosphate(2-) | intracellular | 2.7.1.11, 2.7.1.144, 2.7.1.145, 2.7.1.56 | TEPIRE1_8360 or TEPIRE1_25420 or TEPIRE1_5330 or TEPIRE1_7940 | -
CTP:D-Tagatose 6-phosphate 1-phosphotransferase | 2 H(+) + D-tagatose 1,6-bisphosphate + CDP <-> CTP(3-) + D-tagatofuranose 6-phosphate(2-) | intracellular | 2.7.1.11 | TEPIRE1_25420 or TEPIRE1_5330 or TEPIRE1_7940 or TEPIRE1_8360 | -
UTP:D-Tagatose 6-phosphate 1-phosphotransferase | 2 H(+) + D-tagatose 1,6-bisphosphate + UDP <-> UTP (3-) + D-tagatofuranose 6-phosphate(2-) | intracellular | 2.7.1.11 | TEPIRE1_25420 or TEPIRE1_5330 or TEPIRE1_7940 or TEPIRE1_8360 | -
ITP:D-Tagatose 6-phosphate 1-phosphotransferase | 2 H(+) + D-tagatose 1,6-bisphosphate + IDP <-> ITP(3-) + D-tagatofuranose 6-phosphate(2-) | intracellular | 2.7.1.11 | TEPIRE1_25420 or TEPIRE1_5330 or TEPIRE1_7940 or TEPIRE1_8360 | -
D-tagatose 1,6-bisphosphate D-glyceraldehyde-3-phosphate-lyase (glycerone-phosphate-forming) | D-tagatose 1,6-bisphosphate <-> D-glyceraldehyde 3-phosphate + glycerone phosphate | intracellular | 4.1.2.40 | TEPIRE1_8340 | -